Cardiolipin Biosynthesis CL(12:0/14:1(11Z)/16:0/28:0) (PW006432)

Organism: Saccharomyces cerevisiae S288C
Source: YMDB

Reactions of these enzymes among the pathway's metabolites:
1. PA(12:0/14:1(11Z)) + Hydrogen Ion + Cytidine triphosphate => Pyrophosphate + CDP-DG(12:0/14:1(11Z)); enzyme: Phosphatidate cytidylyltransferase (CDS1), Phosphatidate cytidylyltransferase, mitochondrial (TAM41)
2. CDP-DG(12:0/14:1(11Z)) + Glycerol 3-phosphate => PGP(16:0/16:0) + Hydrogen Ion + Cytidine monophosphate; enzyme: CDP-diacylglycerol--glycerol-3-phosphate 3-phosphatidyltransferase (PGS1)
3. PGP(16:0/16:0) + water => phosphate + PG(16:0/16:0); enzyme: Phosphatidylglycerophosphatase GEP4, mitochondrial (GEP4)
4. PG(16:0/16:0) + CDP-DG(16:0/28:0) => Cytidine monophosphate + Hydrogen Ion + CL(12:0/14:1(11Z)/16:0/28:0); enzyme: Cardiolipin synthase (CRD1)
5. CL(12:0/14:1(11Z)/16:0/28:0) => 1-MLCL(0:0/16:0/16:0/16:0); enzyme: Cld1p (N1P9W4)
6. 2-MLCL(16:0/16:0/16:0/0:0) => CL(12:0/14:1(11Z)/16:0/28:0); enzyme: Taz1p (N1NWI7)

Proteins:
Probable 1-acyl-sn-glycerol-3-phosphate acyltransferase (SLC1, YDL052C, P33333); Glycerol-3-phosphate O-acyltransferase 1 (GPT1, YBL011W, P32784); Glycerol-3-phosphate O-acyltransferase 2 (GPT2, YKR067W, P36148); Lysophospholipid acyltransferase (ALE1, YOR175C, Q08548); CDP-diacylglycerol--glycerol-3-phosphate 3-phosphatidyltransferase (PGS1, YCL004W, P25578); Phosphatidate cytidylyltransferase (CDS1, YBR029C, P38221); Cardiolipin synthase (CRD1, YDL142C, Q07560); Lipase 5 (TGL5, YOR081C, Q12043); Lipase 4 (TGL4, YKR089C, P36165); Phosphatidylglycerophosphatase GEP4, mitochondrial (GEP4, YHR100C, P38812); Taz1p (N1NWI7); Cld1p (N1P9W4); Mitochondrial distribution and morphology protein 35 (MDM35, YKL053C-A, O60200); Mitochondrial distribution and morphology protein 10 (MDM10, YAL010C, P18409); Maintenance of mitochondrial morphology protein 1 (MMM1, YLL006W, P41800); Mitochondrial distribution and morphology protein 34 (MDM34, YGL219C, P53083); Phosphatidate cytidylyltransferase, mitochondrial (TAM41, YGR046W, P53230); Protein UPS1, mitochondrial (UPS1, YLR193C, Q05776); Lysophosphatidic acid:oleoyl-CoA acyltransferase 1 (LOA1, YPR139C, Q06508); Mitochondrial distribution and morphology protein 12 (MDM12, YOL009C, Q92328)

Metabolites:
Coenzyme A; Glycerol 3-phosphate; Pyrophosphate; LPA(16:0/0:0); Cytidine triphosphate; Palmityl-CoA; Dihydroxyacetone phosphate; Cytidine monophosphate; NADPH; NADP; hexadec-2-enoyl-CoA; palmitoyl-CoA; hydron; water; phosphate; PA(16:0/16:1(9Z)); CL(12:0/14:1(11Z)/16:0/28:0); 1-MLCL(0:0/16:0/16:0/16:0); 2-MLCL(16:0/16:0/16:0/0:0); CDP-DG(12:0/14:1(11Z)); CDP-DG(16:0/28:0); PA(12:0/14:1(11Z)); PGP(16:0/16:0); PG(16:0/16:0); Glycerone phosphate